TBhypo3463 (joshamilton/Hamilton_acI_2017): genome-scale metabolic model of an organism or community that the file does not name
File TBhypo3463.xml in the GitHub repository joshamilton/Hamilton_acI_2017.

The model has 542 reactions, 670 metabolites and 298 genes. Metabolites by compartment: cytosol 670.
The model file names no subsystems; reactions are grouped by the subsystem or pathway that their identifiers have in BiGG, VMH, KEGG or MetaCyc, so a group may be only a fragment of its pathway.

Subsystems (reactions, genes):
- Reactions with no subsystem: 193, 68
- Purine metabolism: 30, 21
- Fatty acid biosynthesis: 25, 7
- Pyrimidine metabolism: 18, 19
- Phenylalanine, tyrosine and tryptophan biosynthesis: 16, 18
- Histidine metabolism: 15, 18
- Glycine, serine and threonine metabolism: 14, 17
- Valine, leucine and isoleucine degradation: 14, 5
- Glycolysis / Gluconeogenesis: 13, 21
- Pentose phosphate pathway: 12, 13
- Terpenoid backbone biosynthesis: 10, 7
- Folate biosynthesis: 10, 7
- Pantothenate and CoA biosynthesis: 10, 7
- Cysteine and methionine metabolism: 9, 10
- Arginine and proline metabolism: 9, 9
- Alanine, aspartate and glutamate metabolism: 8, 8
- Riboflavin metabolism: 8, 5
- Valine, leucine and isoleucine biosynthesis: 8, 6
- Porphyrin and chlorophyll metabolism: 8, 9
- Citrate cycle (TCA cycle): 7, 6
- Nicotinate and nicotinamide metabolism: 7, 5
- Amino sugar and nucleotide sugar metabolism: 6, 7
- Ubiquinone and other terpenoid-quinone biosynthesis: 6, 6
- Fatty acid elongation: 6, 2
- Pentose and glucuronate interconversions: 5, 6
- One carbon pool by folate: 5, 3
- Peptidoglycan biosynthesis: 5, 4
- Glycerolipid metabolism: 4, 7
- Tyrosine metabolism: 4, 3
- Fructose and mannose metabolism: 4, 5
- Galactose metabolism: 4, 4
- Carotenoid biosynthesis: 3, 1
- D-Glutamine and D-glutamate metabolism: 3, 4
- Pyruvate metabolism: 3, 4
- Starch and sucrose metabolism: 3, 3
- L-idonate degradation: 2, 1
- Phenylalanine metabolism: 2, 2
- Streptomycin biosynthesis: 2, 2
- D-Alanine metabolism: 2, 2
- Inositol phosphate metabolism: 2, 1
- Glycerophospholipid metabolism: 2, 1
- Lysine biosynthesis: 2, 2
- Vitamin B6 metabolism: 2, 2
- Tryptophan metabolism: 2, 2
- long-chain fatty acid activation: 2, 1
- Benzoate degradation: 1, 1
- pentose phosphate pathway (oxidative branch) I: 1, 1
- Methane metabolism: 1, 1
- superpathway of chorismate metabolism: 1, 1
- beta-Alanine metabolism: 1, 1
- Butanoate metabolism: 1, 1
- ophiobolin F biosynthesis: 1, 1
- Glutathione metabolism: 1, 5
- Glyoxylate and dicarboxylate metabolism: 1, 1
- Carbon fixation in photosynthetic organisms: 1, 1
- Ascorbate and aldarate metabolism: 1, 2
- sedoheptulose bisphosphate bypass: 1, 1
- Fatty Acid Degradation: 1, 2
- superpathway of histidine, purine, and pyrimidine biosynthesis: 1, 2
- aerobic respiration I (cytochrome c): 1, 2
- enterobacterial common antigen biosynthesis: 1, 2
- Carbon fixation pathways in prokaryotes: 1, 2